One subsystem of Streptococcus thermophilus CNRZ1066 (ModelSEED/ProjectNotebooks), a genome-scale metabolic model of Streptococcus thermophilus CNRZ1066: 3 reactions and 2 genes.
The model file names no subsystems; reactions are grouped by the subsystem or pathway that their identifiers have in BiGG, VMH, KEGG or MetaCyc, so a group may be only a fragment of its pathway.

reaction | equation | compartment | EC | gene rule | PMID
ATP:thiamin pyrophosphotransferase | Thiamin + ATP ⇌ AMP + TPP | cytosol | 2.7.6.2 | peg_921 | -
ATP:4-amino-5-hydroxymethyl-2-methylpyrimidine 5-phosphotransferase | ATP + Toxopyrimidine ⇌ 4-Amino-5-phosphomethyl-2-methylpyrimidine + ADP | cytosol | 2.7.1.49 | peg_1296 | -
ATP:4-amino-2-methyl-5-phosphomethylpyrimidine phosphotransferase | 4-Amino-5-phosphomethyl-2-methylpyrimidine + ATP ⇌ 4-Amino-2-methyl-5-diphosphomethylpyrimidine + ADP | cytosol | 2.7.4.7 | peg_1296 | -

Genes: peg_921, peg_1296

Subsystem: Thiamine metabolism